Glycolysis and Gluconeogenesis in an organism or community that the file does not name
Subsystem of A. balhimycina genome-scale model (Fxe/biomodels), a genome-scale metabolic model of an organism or community that the file does not name. It holds 49 reactions and 49 genes.

- ACAL + NADH <-> ETH + NAD in the cytoplasm. alcohol dehydrogenase (EC 1.1.1.1), encoded by Contig1329.orf5.
- ACAL + NADH <-> ETH + NAD in the cytoplasm. alcohol dehydrogenase (EC 1.1.1.1), encoded by Contig1705.orf2.
- ACAL + NADH <-> ETH + NAD in the cytoplasm. alcohol dehydrogenase (EC 1.1.1.1), encoded by Contig2058.orf10.
- ACAL + NADH <-> ETH + NAD in the cytoplasm. alcohol dehydrogenase (EC 1.1.1.1), encoded by Contig1901.orf2.
- ACAL + NADH <-> ETH + NAD in the cytoplasm. alcohol dehydrogenase (EC 1.1.1.1), encoded by Contig2087.orf6.
- ACAL + NAD -> AC + NADH in the cytoplasm. aldehyde dehydrogenase (NAD) (EC 1.2.1.3), encoded by Contig598.orf2.
- AC + ATP + COA -> ACCOA + AMP + PPI in the cytoplasm. acetyl-CoA synthetase (EC 6.2.1.1), encoded by Contig1436.orf2.
- AC + ATP + COA -> ACCOA + AMP + PPI in the cytoplasm. acetyl-CoA synthetase (EC 6.2.1.1), encoded by Contig2148.orf14.
- ACAL + NAD -> AC + NADH in the cytoplasm. aldehyde dehydrogenase (NAD) (EC 1.2.1.3), encoded by Contig979.orf2.
- ACAL + NAD -> AC + NADH in the cytoplasm. aldehyde dehydrogenase (NAD) (EC 1.2.1.3), encoded by Contig1582.orf4.
- ACAL + NAD -> AC + NADH in the cytoplasm. aldehyde dehydrogenase (NAD) (EC 1.2.1.3), encoded by Contig1791.orf7.
- ACAL + NAD -> AC + NADH in the cytoplasm. aldehyde dehydrogenase (NAD) (EC 1.2.1.3), encoded by Contig1819.orf2.
- ACAL + NAD -> AC + NADH in the cytoplasm. aldehyde dehydrogenase (NAD) (EC 1.2.1.3), encoded by Contig1834.orf8.
- ACAL + NAD -> AC + NADH in the cytoplasm. aldehyde dehydrogenase (NAD) (EC 1.2.1.3), encoded by Contig1888.orf3.
- ACAL + NAD -> AC + NADH in the cytoplasm. aldehyde dehydrogenase (NAD) (EC 1.2.1.3), encoded by Contig1987.orf2.
- ACAL + NAD -> AC + NADH in the cytoplasm. aldehyde dehydrogenase (NAD) (EC 1.2.1.3), encoded by Contig2055.orf1.
- ACAL + NAD -> AC + NADH in the cytoplasm. aldehyde dehydrogenase (NAD) (EC 1.2.1.3), encoded by Contig2064.orf6.
- ACAL + NAD -> AC + NADH in the cytoplasm. aldehyde dehydrogenase (NAD) (EC 1.2.1.3), encoded by Contig1493.orf3.
- ACAL + NAD -> AC + NADH in the cytoplasm. aldehyde dehydrogenase (NAD) (EC 1.2.1.3), encoded by Contig1562.orf2.
- ACAL + NAD -> AC + NADH in the cytoplasm. aldehyde dehydrogenase (NAD) (EC 1.2.1.3), encoded by Contig1569.orf2.
- ACAL + NAD -> AC + NADH in the cytoplasm. aldehyde dehydrogenase (NAD) (EC 1.2.1.3), encoded by Contig1737.orf2.
- SAL6P -> bDG6P + HMP in the cytoplasm. 6-phospho-beta-glucosidase (EC 3.2.1.86), encoded by Contig1135.orf2.
- SAL6P -> bDG6P + HMP in the cytoplasm. 6-phospho-beta-glucosidase (EC 3.2.1.86), encoded by Contig1214.orf1.
- SAL6P -> bDG6P + HMP in the cytoplasm. 6-phospho-beta-glucosidase (EC 3.2.1.86), encoded by Contig1990.orf1.
- SAL6P -> bDG6P + HMP in the cytoplasm. 6-phospho-beta-glucosidase (EC 3.2.1.86), encoded by Contig2055.orf14.
- FDP <-> T3P1 + T3P2 in the cytoplasm. fructose-bisphosphate aldolase (EC 4.1.2.13), encoded by Contig1710.orf5.
- NAD + PI + T3P1 <-> 13PDG + NADH in the cytoplasm. glyceraldehyde-3-phosphate dehydrogenase (EC 1.2.1.12), encoded by Contig1138.orf1.
- NAD + PI + T3P1 <-> 13PDG + NADH in the cytoplasm. glyceraldehyde-3-phosphate dehydrogenase (EC 1.2.1.12), encoded by Contig1752.orf3.
- 13PDG + ADP <-> 3PG + ATP in the cytoplasm. phosphoglycerate kinase (EC 2.7.2.3), encoded by Contig1752.orf4.
- 3PG <-> 2PG in the cytoplasm. phosphoglycerate mutase (EC 5.4.2.1), encoded by Contig1893.orf7.
- 2PG <-> PEP in the cytoplasm. phosphopyruvate hydratase (EC 4.2.1.11), encoded by Contig2038.orf10.
- ADP + PEP -> ATP + PYR in the cytoplasm. pyruvate kinase (EC 2.7.1.40), encoded by Contig1636.orf4.
- LIPO + PYR -> ADLIPO + CO2 in the cytoplasm. pyruvate dehydrogenase (acetyl-transferring) (EC 1.2.4.1), encoded by Contig1850.orf1.
- ADLIPO + COA -> ACCOA + DLIPO in the cytoplasm. dihydrolipoyllysine-residue acetyltransferase (EC 2.3.1.12), encoded by Contig1820.orf4.
- DLIPO + NAD -> LIPO + NADH in the cytoplasm. dihydrolipoyl dehydrogenase (EC 1.8.1.4), encoded by Contig1022.orf2.
- LIPO + PYR -> ADLIPO + CO2 in the cytoplasm. pyruvate dehydrogenase (acetyl-transferring) (EC 1.2.4.1), encoded by Contig1937.orf1.
- ADLIPO + COA -> ACCOA + DLIPO in the cytoplasm. dihydrolipoyllysine-residue acetyltransferase (EC 2.3.1.12), encoded by Contig1937.orf3.
- DLIPO + NAD -> LIPO + NADH in the cytoplasm. dihydrolipoyl dehydrogenase (EC 1.8.1.4), encoded by Contig1416.orf2.
- LIPO + PYR -> ADLIPO + CO2 in the cytoplasm. pyruvate dehydrogenase (acetyl-transferring) (EC 1.2.4.1), encoded by Contig1820.orf6.
- ADLIPO + COA -> ACCOA + DLIPO in the cytoplasm. dihydrolipoyllysine-residue acetyltransferase (EC 2.3.1.12), encoded by Contig1748.orf4.
- DLIPO + NAD -> LIPO + NADH in the cytoplasm. dihydrolipoyl dehydrogenase (EC 1.8.1.4), encoded by Contig1748.orf5.
- DLIPO + NAD -> LIPO + NADH in the cytoplasm. dihydrolipoyl dehydrogenase (EC 1.8.1.4), encoded by Contig2121.orf17.
- 13PDG + ADP -> 3PG + ATP in the cytoplasm. acylphosphatase (EC 3.6.1.7), encoded by Contig1762.orf6.
- FDP <-> T3P1 + T3P2 in the cytoplasm. fructose-bisphosphate aldolase (EC 4.1.2.13), encoded by Contig2070.orf1.
- T3P2 <-> T3P1 in the cytoplasm. triose-phosphate isomerase (EC 5.3.1.1), encoded by Contig1752.orf5.
- GLC <-> bDGLC in the cytoplasm. aldose 1-epimerase (EC 5.1.3.3), encoded by Contig1660.orf2.
- G6P <-> G1P in the cytoplasm. phosphoglucomutase (EC 5.4.2.2), encoded by Contig505.orf1.
- G6P <-> G1P in the cytoplasm. phosphoglucomutase (EC 5.4.2.2), encoded by Contig1581.orf3.
- G6P <-> G1P in the cytoplasm. phosphoglucomutase (EC 5.4.2.2), encoded by Contig1722.orf2.